Styrene degradation in Staphylococcus pseudintermedius
Subsystem of 283734.2283 (emmamglass/PATHGENN), a genome-scale metabolic model of Staphylococcus pseudintermedius. It holds 3 reactions and 4 genes.
The model file names no subsystems; reactions are grouped by the subsystem or pathway that their identifiers have in BiGG, VMH, KEGG or MetaCyc, so a group may be only a fragment of its pathway.
The model names genes by KEGG entries, such as ssp:SSP0383. These are probably homologs, not this organism's own genes.

reaction | equation | compartment | EC | gene rule | PMID
rxn03704_c: rxn03704 | 3-Vinylcatechol + O2 → 2-Hydroxy-6-oxoocta-2,4,7-trienoate + H+ | cytosol | 1.13.11.2 | ssp:SSP0383 | -
rxn38278_c: Acrylamidase | Acrylamide + H2O → Acrylate + NH3 | cytosol | 3.5.1.4 | vei:Veis_0353 or lagg:B0E33_10030 | -
rxn03798_c: rxn03798 | Acetate + Lactoyl-CoA ⇌ Acetyl-CoA + L-Lactate | cytosol | 2.8.3.1 | sdt:SPSE_0176 | -